A KEGG organism pathway
Organism: Fructilactobacillus carniphilus (Prokaryotes > Bacteria > Bacilli > Fructilactobacillus)
Projected from a reference pathway through KEGG orthologs, so not all of it need apply to this organism.
Only part of this genome's gene assignments is listed here.

## Reaction sequence 1 (genes listed for only part of it)
1. Chorismate <=> Anthranilate. Chorismate + Ammonia <=> Anthranilate + Pyruvate + H2O (R00985, EC 4.1.3.27). Catalysed by anthranilate synthase component II: M3M37_00945. Alternatively: Chorismate + L-Glutamine <=> Anthranilate + Pyruvate + L-Glutamate (R00986, EC 4.1.3.27). Catalysed by anthranilate synthase component II: M3M37_00945.
2. Anthranilate <=> N-(5-Phospho-D-ribosyl)anthranilate. N-(5-Phospho-D-ribosyl)anthranilate + Diphosphate <=> Anthranilate + 5-Phospho-alpha-D-ribose 1-diphosphate (R01073, EC 2.4.2.18). Catalysed by anthranilate phosphoribosyltransferase: trpD (M3M37_00955).
3. N-(5-Phospho-D-ribosyl)anthranilate <=> 1-(2-Carboxyphenylamino)-1-deoxy-D-ribulose 5-phosphate. Reaction R03509.
4. 1-(2-Carboxyphenylamino)-1-deoxy-D-ribulose 5-phosphate <=> Indoleglycerol phosphate. 1-(2-Carboxyphenylamino)-1-deoxy-D-ribulose 5-phosphate <=> Indoleglycerol phosphate + CO2 + H2O (R03508, EC 4.1.1.48). Catalysed by indole-3-glycerol phosphate synthase: trpC (M3M37_00960).
5. Indoleglycerol phosphate <=> L-Tryptophan. L-Serine + Indoleglycerol phosphate <=> L-Tryptophan + D-Glyceraldehyde 3-phosphate + H2O (R02722, EC 4.2.1.20). Catalysed by tryptophan synthase alpha chain: trpA (M3M37_00975); tryptophan synthase beta chain: trpB (M3M37_00970).

## Reaction sequence 2
1. Dimethylallyl diphosphate + Isopentenyl diphosphate <=> Geranyl diphosphate. Dimethylallyl diphosphate + Isopentenyl diphosphate <=> Diphosphate + Geranyl diphosphate (R01658, EC 2.5.1.1). Catalysed by geranylgeranyl diphosphate synthase, type II: M3M37_02745.
2. Geranyl diphosphate + Isopentenyl diphosphate <=> trans,trans-Farnesyl diphosphate. Geranyl diphosphate + Isopentenyl diphosphate <=> Diphosphate + trans,trans-Farnesyl diphosphate (R02003, EC 2.5.1.10). Catalysed by geranylgeranyl diphosphate synthase, type II: M3M37_02745.
3. trans,trans-Farnesyl diphosphate + Isopentenyl diphosphate <=> Geranylgeranyl diphosphate. trans,trans-Farnesyl diphosphate + Isopentenyl diphosphate <=> Diphosphate + Geranylgeranyl diphosphate (R02061, EC 2.5.1.29). Catalysed by geranylgeranyl diphosphate synthase, type II: M3M37_02745.

## Reaction sequence 3 (genes listed for only part of it)
1. Acetyl-CoA <=> Acetoacetyl-CoA. 2 Acetyl-CoA <=> CoA + Acetoacetyl-CoA (R00238, EC 2.3.1.9). Catalysed by acetyl-CoA C-acetyltransferase: M3M37_06640.
2. Acetoacetyl-CoA + Acetyl-CoA <=> (S)-3-Hydroxy-3-methylglutaryl-CoA. (S)-3-Hydroxy-3-methylglutaryl-CoA + CoA <=> Acetyl-CoA + H2O + Acetoacetyl-CoA (R01978, EC 2.3.3.10). Catalysed by hydroxymethylglutaryl-CoA synthase: M3M37_01760.
3. (S)-3-Hydroxy-3-methylglutaryl-CoA <=> (R)-Mevalonate. Reaction R02082.
4. (R)-Mevalonate <=> (R)-5-Phosphomevalonate. ATP + (R)-Mevalonate <=> ADP + (R)-5-Phosphomevalonate (R02245, EC 2.7.1.36). Catalysed by mevalonate kinase: mvk (M3M37_02560).
5. (R)-5-Phosphomevalonate <=> (R)-5-Diphosphomevalonate. ATP + (R)-5-Phosphomevalonate <=> ADP + (R)-5-Diphosphomevalonate (R03245, EC 2.7.4.2). Catalysed by phosphomevalonate kinase: M3M37_02570.
6. (R)-5-Diphosphomevalonate <=> Isopentenyl diphosphate. ATP + (R)-5-Diphosphomevalonate <=> ADP + Orthophosphate + Isopentenyl diphosphate + CO2 (R01121, EC 4.1.1.33). Catalysed by diphosphomevalonate decarboxylase: mvaD (M3M37_02565).
7. Isopentenyl diphosphate <=> Dimethylallyl diphosphate (R01123, EC 5.3.3.2). Catalysed by isopentenyl-diphosphate Delta-isomerase: fni (M3M37_02575).

## Reaction sequence 4 (genes listed for only part of it)
1. L-Aspartate <=> 4-Phospho-L-aspartate. Reaction R00480.
2. 4-Phospho-L-aspartate <=> L-Aspartate 4-semialdehyde. Reaction R02291.
3. L-Aspartate 4-semialdehyde <=> (2S,4S)-4-Hydroxy-2,3,4,5-tetrahydrodipicolinate. L-Aspartate 4-semialdehyde + Pyruvate <=> (2S,4S)-4-Hydroxy-2,3,4,5-tetrahydrodipicolinate + H2O (R10147, EC 4.3.3.7). Catalysed by 4-hydroxy-tetrahydrodipicolinate synthase: dapA (M3M37_05985).
4. (2S,4S)-4-Hydroxy-2,3,4,5-tetrahydrodipicolinate <=> 2,3,4,5-Tetrahydrodipicolinate. 2,3,4,5-Tetrahydrodipicolinate + NAD+ + H2O <=> (2S,4S)-4-Hydroxy-2,3,4,5-tetrahydrodipicolinate + NADH + H+ (R04198, EC 1.17.1.8). Catalysed by 4-hydroxy-tetrahydrodipicolinate reductase: dapB (M3M37_05980). Alternatively: 2,3,4,5-Tetrahydrodipicolinate + NADP+ + H2O <=> (2S,4S)-4-Hydroxy-2,3,4,5-tetrahydrodipicolinate + NADPH + H+ (R04199, EC 1.17.1.8). Catalysed by 4-hydroxy-tetrahydrodipicolinate reductase: dapB.
5. 2,3,4,5-Tetrahydrodipicolinate <=> LL-2,6-Diaminoheptanedioate. Reaction R07613.
6. LL-2,6-Diaminoheptanedioate <=> meso-2,6-Diaminoheptanedioate (R02735, EC 5.1.1.7). Catalysed by diaminopimelate epimerase: dapF (M3M37_06010).
7. meso-2,6-Diaminoheptanedioate <=> L-Lysine. meso-2,6-Diaminoheptanedioate <=> L-Lysine + CO2 (R00451, EC 4.1.1.20). Catalysed by diaminopimelate decarboxylase: lysA (M3M37_06000).

## Further reactions
15-cis-Phytoene <=> all-trans-Phytofluene. 15-cis-Phytoene + Acceptor <=> all-trans-Phytofluene + Reduced acceptor (R09692, EC 1.3.99.28, 1.3.99.29, 1.3.99.31). Catalysed by phytoene desaturase: crtI (M3M37_06685).
all-trans-Phytofluene <=> all-trans-zeta-Carotene. all-trans-Phytofluene + Acceptor <=> all-trans-zeta-Carotene + Reduced acceptor (R04787, EC 1.3.99.28, 1.3.99.29, 1.3.99.31). Catalysed by phytoene desaturase: crtI.
all-trans-zeta-Carotene <=> all-trans-Neurosporene. all-trans-zeta-Carotene + Reduced acceptor + Oxygen <=> all-trans-Neurosporene + 2 H2O + Acceptor (R04798, EC 1.3.99.26, 1.3.99.28, 1.3.99.31). Catalysed by phytoene desaturase: crtI.
all-trans-Neurosporene <=> Lycopene. all-trans-Neurosporene + Reduced acceptor + Oxygen <=> Lycopene + Acceptor + 2 H2O (R04800, EC 1.3.99.26, 1.3.99.31). Catalysed by phytoene desaturase: crtI.
Isochorismate <=> 2-Succinyl-5-enolpyruvyl-6-hydroxy-3-cyclohexene-1-carboxylate. Isochorismate + 2-Oxoglutarate <=> 2-Succinyl-5-enolpyruvyl-6-hydroxy-3-cyclohexene-1-carboxylate + CO2 (R08165, EC 2.2.1.9). Catalysed by 2-succinyl-5-enolpyruvyl-6-hydroxy-3-cyclohexene-1-carboxylate synthase: menD (M3M37_06730).
2-Succinyl-5-enolpyruvyl-6-hydroxy-3-cyclohexene-1-carboxylate <=> (1R,6R)-6-Hydroxy-2-succinylcyclohexa-2,4-diene-1-carboxylate. 2-Succinyl-5-enolpyruvyl-6-hydroxy-3-cyclohexene-1-carboxylate <=> (1R,6R)-6-Hydroxy-2-succinylcyclohexa-2,4-diene-1-carboxylate + Pyruvate (R08166, EC 4.2.99.20). Catalysed by 2-succinyl-6-hydroxy-2,4-cyclohexadiene-1-carboxylate synthase: menH (M3M37_06725).
2-Succinylbenzoyl-CoA <=> 1,4-Dihydroxy-2-naphthoyl-CoA. 2-Succinylbenzoyl-CoA <=> 1,4-Dihydroxy-2-naphthoyl-CoA + H2O (R07263, EC 4.1.3.36). Catalysed by naphthoate synthase: menB (M3M37_06575).
Pyruvate <=> (S)-2-Acetolactate. (S)-2-Acetolactate + CO2 <=> 2 Pyruvate (R00226, EC 2.2.1.6). Catalysed by acetolactate synthase I/II/III large subunit: alsS (M3M37_03630).
2-Oxobutanoate <=> (S)-2-Aceto-2-hydroxybutanoate. Pyruvate + 2-Oxobutanoate <=> (S)-2-Aceto-2-hydroxybutanoate + CO2 (R08648, EC 2.2.1.6). Catalysed by acetolactate synthase I/II/III large subunit: alsS.
Glyoxylate + L-Glutamate <=> 2-Oxoglutarate + Glycine. Glycine + 2-Oxoglutarate <=> Glyoxylate + L-Glutamate (R00372, EC 2.6.1.-). Catalysed by 2-aminoadipate transaminase: M3M37_07105.
GTP <=> 2,5-Diamino-6-(5-phospho-D-ribosylamino)pyrimidin-4(3H)-one. GTP + 4 H2O <=> Formate + 2,5-Diamino-6-(5-phospho-D-ribosylamino)pyrimidin-4(3H)-one + 2 Orthophosphate (R00425, EC 3.5.4.25). Catalysed by 3,4-dihydroxy 2-butanone 4-phosphate synthase / GTP cyclohydrolase II: ribA (M3M37_03700).
2,5-Diamino-6-(5-phospho-D-ribosylamino)pyrimidin-4(3H)-one <=> 5-Amino-6-(5'-phosphoribosylamino)uracil. 2,5-Diamino-6-(5-phospho-D-ribosylamino)pyrimidin-4(3H)-one + H2O <=> 5-Amino-6-(5'-phosphoribosylamino)uracil + Ammonia (R03459, EC 3.5.4.26). Catalysed by diaminohydroxyphosphoribosylaminopyrimidine deaminase / 5-amino-6-(5-phosphoribosylamino)uracil reductase: ribD (M3M37_03710).
5-Amino-6-(5'-phosphoribosylamino)uracil <=> 5-Amino-6-(5'-phospho-D-ribitylamino)uracil. 5-Amino-6-(5'-phospho-D-ribitylamino)uracil + NADP+ <=> 5-Amino-6-(5'-phosphoribosylamino)uracil + NADPH + H+ (R03458, EC 1.1.1.193). Catalysed by diaminohydroxyphosphoribosylaminopyrimidine deaminase / 5-amino-6-(5-phosphoribosylamino)uracil reductase: ribD.
D-Ribulose 5-phosphate <=> L-3,4-Dihydroxybutan-2-one 4-phosphate. D-Ribulose 5-phosphate <=> L-3,4-Dihydroxybutan-2-one 4-phosphate + Formate (R07281, EC 4.1.99.12). Catalysed by 3,4-dihydroxy 2-butanone 4-phosphate synthase / GTP cyclohydrolase II: ribA.
5-Amino-6-(1-D-ribitylamino)uracil + L-3,4-Dihydroxybutan-2-one 4-phosphate <=> 6,7-Dimethyl-8-(D-ribityl)lumazine. 5-Amino-6-(1-D-ribitylamino)uracil + L-3,4-Dihydroxybutan-2-one 4-phosphate <=> 6,7-Dimethyl-8-(D-ribityl)lumazine + 2 H2O + Orthophosphate (R04457, EC 2.5.1.78). Catalysed by 6,7-dimethyl-8-ribityllumazine synthase: ribH (M3M37_03695).
Riboflavin <=> FMN. ATP + Riboflavin <=> ADP + FMN (R00549, EC 2.7.1.26). Catalysed by riboflavin kinase / FMN adenylyltransferase: ribF (M3M37_02020).
FMN <=> FAD. ATP + FMN <=> Diphosphate + FAD (R00161, EC 2.7.7.2). Catalysed by riboflavin kinase / FMN adenylyltransferase: ribF.
Anthraniloyl-CoA <=> 2-Methylquinolin-4-ol. Anthraniloyl-CoA + 2 Malonyl-CoA <=> 2-Methylquinolin-4-ol + 3 CO2 + 3 CoA (R12049, EC 2.3.1.-). Catalysed by acyl carrier protein: M3M37_05255.
Indoleglycerol phosphate <=> Indole. Indoleglycerol phosphate <=> Indole + D-Glyceraldehyde 3-phosphate (R02340, EC 4.2.1.20). Catalysed by tryptophan synthase alpha chain: trpA; tryptophan synthase beta chain: trpB.
L-Methionine <=> S-Adenosyl-L-methionine. Orthophosphate + Diphosphate + S-Adenosyl-L-methionine <=> ATP + L-Methionine + H2O (R00177, EC 2.5.1.6). Catalysed by S-adenosylmethionine synthetase: metK (M3M37_01790).
3-Dehydroquinate <=> 3-Dehydroshikimate. 3-Dehydroquinate <=> 3-Dehydroshikimate + H2O (R03084, EC 4.2.1.10). Catalysed by 3-dehydroquinate dehydratase I: aroD (M3M37_07005).
Shikimate 3-phosphate <=> 5-O-(1-Carboxyvinyl)-3-phosphoshikimate. Phosphoenolpyruvate + Shikimate 3-phosphate <=> Orthophosphate + 5-O-(1-Carboxyvinyl)-3-phosphoshikimate (R03460, EC 2.5.1.19). Catalysed by 3-phosphoshikimate 1-carboxyvinyltransferase: aroA (M3M37_07025).
5-O-(1-Carboxyvinyl)-3-phosphoshikimate <=> Chorismate. 5-O-(1-Carboxyvinyl)-3-phosphoshikimate <=> Chorismate + Orthophosphate (R01714, EC 4.2.3.5). Catalysed by chorismate synthase: aroC (M3M37_07015).
Ammonia <=> L-Glutamine. ATP + L-Glutamate + Ammonia <=> ADP + Orthophosphate + L-Glutamine (R00253, EC 6.3.1.2). Catalysed by glutamine synthetase: glnA (M3M37_04560).
N-(L-Arginino)succinate <=> L-Arginine. N-(L-Arginino)succinate <=> Fumarate + L-Arginine (R01086, EC 4.3.2.1). Catalysed by argininosuccinate lyase: argH (M3M37_02410).
L-Homoserine <=> O-Phospho-L-homoserine. ATP + L-Homoserine <=> ADP + O-Phospho-L-homoserine (R01771, EC 2.7.1.39). Catalysed by homoserine kinase: thrB (M3M37_00805).
O-Phospho-L-homoserine <=> L-Threonine. O-Phospho-L-homoserine + H2O <=> L-Threonine + Orthophosphate (R01466, EC 4.2.3.1). Catalysed by threonine synthase: thrC (M3M37_00800).
L-Glutamate + L-Cysteine => gamma-L-Glutamyl-L-cysteine. ATP + L-Glutamate + L-Cysteine <=> ADP + Orthophosphate + gamma-L-Glutamyl-L-cysteine (R00894, EC 6.3.2.2). Catalysed by glutamate---cysteine ligase: M3M37_02895.
Malonyl-CoA <=> Dodecanoyl-[acyl-carrier protein]. Malonyl-CoA + Acetyl-CoA <=> Dodecanoyl-[acyl-carrier protein] (R11671). Catalysed by 3-oxoacyl-[acyl-carrier protein] reductase: fabG (M3M37_05245); enoyl-[acyl-carrier protein] reductase I: fabI (M3M37_05210).
Pyruvate <=> Phosphoenolpyruvate. ATP + Pyruvate <=> ADP + Phosphoenolpyruvate (R00200, EC 2.7.1.40). Catalysed by pyruvate kinase: pyk (M3M37_02215).
Dimethylallyl diphosphate <=> tRNA containing 6-isopentenyladenosine. Dimethylallyl diphosphate + tRNA adenine <=> Diphosphate + tRNA containing 6-isopentenyladenosine (R01122, EC 2.5.1.75). Catalysed by tRNA dimethylallyltransferase: miaA (M3M37_02805).
(S)-2-Acetolactate <=> (R)-Acetoin. (S)-2-Acetolactate <=> (R)-Acetoin + CO2 (R02948, EC 4.1.1.5). Catalysed by acetolactate decarboxylase: budA (M3M37_03625).
Diacetyl <=> (S)-Acetoin. Diacetyl + NADH + H+ <=> (S)-Acetoin + NAD+ (R09078, EC 1.1.1.304). Catalysed by meso-butanediol dehydrogenase / (S,S)-butanediol dehydrogenase / diacetyl reductase: M3M37_02050.
L-Cystathionine <=> L-Homocysteine. L-Cystathionine + H2O <=> L-Homocysteine + Ammonia + Pyruvate (R01286, EC 4.4.1.13). Catalysed by cysteine-S-conjugate beta-lyase: M3M37_00995.
L-Homocysteine <=> L-Methionine. S-Methyl-L-methionine + L-Homocysteine <=> 2 L-Methionine (R11063, EC 2.1.1.10). Catalysed by homocysteine S-methyltransferase: mmuM (M3M37_04400).
2-Phospho-D-glycerate <=> Phosphoenolpyruvate. 2-Phospho-D-glycerate <=> Phosphoenolpyruvate + H2O (R00658, EC 4.2.1.11). Catalysed by enolase 1/2/3: eno (M3M37_04130).
2-Phospho-D-glycerate <=> 3-Phospho-D-glycerate (R01518, EC 5.4.2.11). Catalysed by 2,3-bisphosphoglycerate-dependent phosphoglycerate mutase: M3M37_04505.
ATP + Glycerol <=> ADP + sn-Glycerol 3-phosphate (R00847, EC 2.7.1.30). Catalysed by glycerol kinase: glpK (M3M37_02590).
sn-Glycerol 3-phosphate <=> 1-Acyl-sn-glycerol 3-phosphate. Acyl phosphate + sn-Glycerol 3-phosphate <=> 1-Acyl-sn-glycerol 3-phosphate + Orthophosphate (R12241, EC 2.3.1.275). Catalysed by acyl phosphate:glycerol-3-phosphate acyltransferase: plsY (M3M37_02360).
D-Ribulose 5-phosphate <=> D-Xylulose 5-phosphate (R01529, EC 5.1.3.1). Catalysed by ribulose-phosphate 3-epimerase: rpe (M3M37_02695).
D-Fructose 1,6-bisphosphate <=> Glycerone phosphate + D-Glyceraldehyde 3-phosphate (R01068, EC 4.1.2.13). Catalysed by fructose-bisphosphate aldolase, class II: M3M37_06035.
D-Glyceraldehyde 3-phosphate <=> Glycerone phosphate (R01015, EC 5.3.1.1). Catalysed by triosephosphate isomerase (TIM): tpiA (M3M37_04135).
D-Glyceraldehyde 3-phosphate <=> 3-Phospho-D-glyceroyl phosphate. D-Glyceraldehyde 3-phosphate + Orthophosphate + NAD+ <=> 3-Phospho-D-glyceroyl phosphate + NADH + H+ (R01061, EC 1.2.1.12). Catalysed by glyceraldehyde 3-phosphate dehydrogenase (phosphorylating): gap (M3M37_04145).
D-Ribose 5-phosphate <=> D-Ribulose 5-phosphate (R01056, EC 5.3.1.6). Catalysed by ribose 5-phosphate isomerase A: rpiA (M3M37_04495).
L-2-Aminoadipate <=> 2-Oxoadipate. L-2-Aminoadipate + 2-Oxoglutarate <=> 2-Oxoadipate + L-Glutamate (R01939, EC 2.6.1.39). Catalysed by 2-aminoadipate transaminase: M3M37_07105.
Indole <=> L-Tryptophan. L-Serine + Indole <=> L-Tryptophan + H2O (R00674, EC 4.2.1.20). Catalysed by tryptophan synthase alpha chain: trpA; tryptophan synthase beta chain: trpB.
beta-D-Glucose 6-phosphate <=> D-Glucono-1,5-lactone 6-phosphate. beta-D-Glucose 6-phosphate + NADP+ <=> D-Glucono-1,5-lactone 6-phosphate + NADPH + H+ (R02736, EC 1.1.1.363, 1.1.1.49). Catalysed by glucose-6-phosphate 1-dehydrogenase: zwf (M3M37_05935).
D-Glucono-1,5-lactone 6-phosphate <=> 6-Phospho-D-gluconate. D-Glucono-1,5-lactone 6-phosphate + H2O <=> 6-Phospho-D-gluconate (R02035, EC 3.1.1.31). Catalysed by 6-phosphogluconolactonase: M3M37_04050.
6-Phospho-D-gluconate <=> D-Ribulose 5-phosphate. 6-Phospho-D-gluconate + NADP+ <=> D-Ribulose 5-phosphate + CO2 + NADPH + H+ (R01528, EC 1.1.1.44). Catalysed by 6-phosphogluconate dehydrogenase: gndA (M3M37_05940).
6-Phospho-D-gluconate <=> D-Ribulose 5-phosphate. 6-Phospho-D-gluconate + NAD+ <=> D-Ribulose 5-phosphate + CO2 + NADH + H+ (R10221, EC 1.1.1.343). Catalysed by 6-phosphogluconate dehydrogenase: gndA.
beta-D-Glucose 6-phosphate <=> D-Glucono-1,5-lactone 6-phosphate. beta-D-Glucose 6-phosphate + NAD+ <=> D-Glucono-1,5-lactone 6-phosphate + NADH + H+ (R10907, EC 1.1.1.363). Catalysed by glucose-6-phosphate 1-dehydrogenase: zwf.
D-Glucose 6-phosphate <=> D-Glucose. ATP + D-Glucose <=> ADP + D-Glucose 6-phosphate (R00299, EC 2.7.1.2). Catalysed by glucokinase: M3M37_02820.
D-Gluconic acid <=> 6-Phospho-D-gluconate. ATP + D-Gluconic acid <=> ADP + 6-Phospho-D-gluconate (R01737, EC 2.7.1.12). Catalysed by gluconokinase: gntK (M3M37_01000).
Xanthosine 5'-phosphate <=> Xanthine. Xanthosine 5'-phosphate + Diphosphate <=> Xanthine + 5-Phospho-alpha-D-ribose 1-diphosphate (R02142, EC 2.4.2.8). Catalysed by hypoxanthine phosphoribosyltransferase: hpt (M3M37_04620).
L-Asparagine <=> L-Aspartate. ATP + L-Aspartate + L-Glutamine + H2O <=> AMP + Diphosphate + L-Asparagine + L-Glutamate (R00578, EC 6.3.5.4). Catalysed by asparagine synthase (glutamine-hydrolysing): asnB (M3M37_00220).
(S)-Lactate <=> Pyruvate. (S)-Lactate + NAD+ <=> Pyruvate + NADH + H+ (R00703, EC 1.1.1.27). Catalysed by L-lactate dehydrogenase: M3M37_00515.
Ethanol <=> Acetaldehyde. Ethanol + NAD+ <=> Acetaldehyde + NADH + H+ (R00754, EC 1.1.1.1). Catalysed by acetaldehyde dehydrogenase / alcohol dehydrogenase: adhE (M3M37_05120); alcohol dehydrogenase, propanol-preferring: adhP (M3M37_05125).
beta-D-Glucose <=> beta-D-Glucose 6-phosphate. ATP + beta-D-Glucose <=> ADP + beta-D-Glucose 6-phosphate (R01600, EC 2.7.1.2). Catalysed by glucokinase: M3M37_02820.
alpha-D-Glucose <=> alpha-D-Glucose 6-phosphate. ATP + alpha-D-Glucose <=> ADP + alpha-D-Glucose 6-phosphate (R01786, EC 2.7.1.2). Catalysed by glucokinase: M3M37_02820.
(R,R)-Butane-2,3-diol <=> (R)-Acetoin. (R,R)-Butane-2,3-diol + NAD+ <=> (R)-Acetoin + NADH + H+ (R02946, EC 1.1.1.4). Catalysed by meso-butanediol dehydrogenase / (S,S)-butanediol dehydrogenase / diacetyl reductase: M3M37_02050.
(S,S)-Butane-2,3-diol <=> (S)-Acetoin. (S,S)-Butane-2,3-diol + NAD+ <=> (S)-Acetoin + NADH + H+ (R03707, EC 1.1.1.76). Catalysed by meso-butanediol dehydrogenase / (S,S)-butanediol dehydrogenase / diacetyl reductase: M3M37_02050.
1-(5'-Phosphoribosyl)-5-amino-4-(N-succinocarboxamide)-imidazole <=> 1-(5'-Phosphoribosyl)-5-amino-4-imidazolecarboxamide. 1-(5'-Phosphoribosyl)-5-amino-4-(N-succinocarboxamide)-imidazole <=> Fumarate + 1-(5'-Phosphoribosyl)-5-amino-4-imidazolecarboxamide (R04559, EC 4.3.2.2). Catalysed by adenylosuccinate lyase: purB (M3M37_05325).
meso-2,3-Butanediol <=> (R)-Acetoin. meso-2,3-Butanediol + NAD+ <=> (R)-Acetoin + NADH + H+ (R10505, EC 1.1.1.-). Catalysed by meso-butanediol dehydrogenase / (S,S)-butanediol dehydrogenase / diacetyl reductase: M3M37_02050.
UDP-glucose <=> D-Glucose 1-phosphate. UTP + D-Glucose 1-phosphate <=> Diphosphate + UDP-glucose (R00289, EC 2.7.7.9). Catalysed by UTP--glucose-1-phosphate uridylyltransferase: galU (M3M37_05770).
Sucrose <=> D-Fructose. Sucrose + H2O <=> D-Fructose + D-Glucose (R00801, EC 3.2.1.20, 3.2.1.26). Catalysed by alpha-glucosidase: M3M37_05930; beta-fructofuranosidase: M3M37_05870.

## Other genes on the map
plsX (M3M37_02665): phosphate acyltransferase [K03621; EC 2.3.1.274]

The pathway described above: Biosynthesis of secondary metabolites - Fructilactobacillus carniphilus
KEGG pathway fcp01110
Class: Pathway map

## Modules complete in this genome
Tryptophan biosynthesis, chorismate => tryptophan (M00023)
C10-C20 isoprenoid biosynthesis, bacteria (M00364)

## Related pathways
Glycolysis / Gluconeogenesis; Pentose phosphate pathway; Ubiquinone and other terpenoid-quinone biosynthesis; Arginine biosynthesis; Purine metabolism; Alanine, aspartate and glutamate metabolism; Glycine, serine and threonine metabolism; Monobactam biosynthesis; Cysteine and methionine metabolism; Valine, leucine and isoleucine degradation; Valine, leucine and isoleucine biosynthesis; Lysine biosynthesis; Tryptophan metabolism; Phenylalanine, tyrosine and tryptophan biosynthesis; Cyanoamino acid metabolism; Starch and sucrose metabolism; Streptomycin biosynthesis; Glycerophospholipid metabolism; Glyoxylate and dicarboxylate metabolism; Butanoate metabolism; Riboflavin metabolism; Pantothenate and CoA biosynthesis; Terpenoid backbone biosynthesis; Carotenoid biosynthesis
